One subsystem of GEM_coregenes_L_fermentum__in_MRS (Wannesvb/2025_GEMS_syncom_vagina), a genome-scale metabolic model of an organism or community that the file does not name: 3 reactions and 2 genes.
The model file names no subsystems; reactions are grouped by the subsystem or pathway that their identifiers have in BiGG, VMH, KEGG or MetaCyc, so a group may be only a fragment of its pathway.

reaction | equation | compartment | EC | gene rule | PMID
Galactose-6-phosphate isomerase | D-Galactose 6-phosphate <=> D-Tagatose 6-phosphate | cytosol | - | - | -
Galactose 1 phosphate uridylyltransferase | Alpha-D-Galactose 1-phosphate + H+ + UTP <=> Diphosphate + UDPgalactose | cytosol | 2.7.7.10, 2.7.7.64 | GCF_027681185_1_ASM2768118v1_protein_faa_WP_151384214_1 | -
Raffinose galactohydrolase | H2O + Raffinose => D-Galactose + Sucrose | cytosol | 3.2.1.22 | GCF_025780195_1_ASM2578019v1_protein_faa_WP_260247723_1 | -

Subsystem: Galactose metabolism